One subsystem of AGORA2 Streptococcus pneumoniae GA58771, a genome-scale metabolic model of Streptococcus pneumoniae GA58771, version 2.01: 10 reactions and 14 genes.

reaction | equation | compartment | EC | gene rule | PMID
6-phospho-beta-galactosidase | H2O + Lactose 6-phosphate ⇌ 6-Phospho-D-galactose + D-glucose | cytosol | 3.2.1.85 | - | -
6-phospho-beta-galactosidase | H2O + Lactose 6-phosphate ⇌ 6-Phospho-D-galactose + beta D-glucose | cytosol | 3.2.1.85 | CN44_RS07860 or CN44_RS05485 | -
galactose-6-phosphate isomerase | 6-Phospho-D-galactose ⇌ D-Tagatose 6-phosphate | cytosol | 5.3.1.26 | CN44_RS07825 or CN44_RS07830 | -
b-galactosidase | H2O + Lactose → D-Galactose + D-glucose | cytosol | 3.2.1.23 | CN44_RS03645 or CN44_RS06150 | -
Galactokinase | ATP + D-Galactose → ADP + D-galactopyranose 1-phosphate + H+ | cytosol | 2.7.1.6 | CN44_RS10705 | -
Galactose-1-Phosphate Uridylyltransferase | D-galactopyranose 1-phosphate + H+ + UTP ⇌ Diphosphate + UDP-D-galactose(2-) | cytosol | 2.7.7.10, 2.7.7.64 | CN44_RS10700 or CN44_RS10610 | -
UDPglucose 4-Epimerase | UDPglucose ⇌ UDP-D-galactose(2-) | cytosol | 5.1.3.2 | CN44_RS10770 or CN44_RS10605 or CN44_RS09670 | -
UDPglucose-Hexose-1-Phosphate Uridylyltransferase | D-galactopyranose 1-phosphate + UDPglucose ⇌ D-Glucose 1-phosphate + UDP-D-galactose(2-) | cytosol | 2.7.7.12 | - | -
UTP-Glucose-1-Phosphate Uridylyltransferase | D-Glucose 1-phosphate + H+ + UTP ⇌ Diphosphate + UDPglucose | cytosol | 2.7.7.9 | CN44_RS12870 | -
Tagatose-bisphosphate aldolase | D-Tagatose 1,6-biphosphate ⇌ Dihydroxyacetone phosphate + Glyceraldehyde 3-phosphate | cytosol | 4.1.2.40 | CN44_RS07840 | -

Subsystem: Galactose metabolism